# Riboflavin metabolism - Vibrio cholerae O1 M66-2
KEGG pathway vcm00740
Organism: Vibrio cholerae O1 M66-2 (Prokaryotes > Bacteria > other Gammaproteobacteria > Vibrio)
Projected from a reference pathway through KEGG orthologs, so not all of it need apply to this organism.
Class: Metabolism > Metabolism of cofactors and vitamins

Riboflavin biosynthesis, plants and bacteria, GTP => riboflavin/FMN/FAD (module M00125, complete in this genome)
1. GTP => 2,5-Diamino-6-(5-phospho-D-ribosylamino)pyrimidin-4(3H)-one. GTP + 4 H2O <=> Formate + 2,5-Diamino-6-(5-phospho-D-ribosylamino)pyrimidin-4(3H)-one + 2 Orthophosphate (R00425, EC 3.5.4.25). Catalysed by GTP cyclohydrolase II: ribA (VCM66_1218); 3,4-dihydroxy 2-butanone 4-phosphate synthase / GTP cyclohydrolase II: ribB_A (VCM66_2192).
2. 2,5-Diamino-6-(5-phospho-D-ribosylamino)pyrimidin-4(3H)-one => 5-Amino-6-(5'-phosphoribosylamino)uracil. 2,5-Diamino-6-(5-phospho-D-ribosylamino)pyrimidin-4(3H)-one + H2O <=> 5-Amino-6-(5'-phosphoribosylamino)uracil + Ammonia (R03459, EC 3.5.4.26). Catalysed by diaminohydroxyphosphoribosylaminopyrimidine deaminase / 5-amino-6-(5-phosphoribosylamino)uracil reductase: ribD (VCM66_2194).
3. 5-Amino-6-(5'-phosphoribosylamino)uracil => 5-Amino-6-(5'-phospho-D-ribitylamino)uracil. 5-Amino-6-(5'-phospho-D-ribitylamino)uracil + NADP+ <=> 5-Amino-6-(5'-phosphoribosylamino)uracil + NADPH + H+ (R03458, EC 1.1.1.193). Catalysed by diaminohydroxyphosphoribosylaminopyrimidine deaminase / 5-amino-6-(5-phosphoribosylamino)uracil reductase: ribD.
4. 5-Amino-6-(5'-phospho-D-ribitylamino)uracil => 5-Amino-6-(1-D-ribitylamino)uracil. 5-Amino-6-(5'-phospho-D-ribitylamino)uracil + H2O <=> 5-Amino-6-(1-D-ribitylamino)uracil + Orthophosphate (R07280, EC 3.1.3.104). Catalysed by FMN hydrolase / 5-amino-6-(5-phospho-D-ribitylamino)uracil phosphatase: VCM66_0129.
5. New starting compound: D-Ribulose 5-phosphate => L-3,4-Dihydroxybutan-2-one 4-phosphate. D-Ribulose 5-phosphate <=> L-3,4-Dihydroxybutan-2-one 4-phosphate + Formate (R07281, EC 4.1.99.12). Catalysed by 3,4-dihydroxy 2-butanone 4-phosphate synthase: ribB (VCM66_A1018); 3,4-dihydroxy 2-butanone 4-phosphate synthase / GTP cyclohydrolase II: ribB_A.
6. 5-Amino-6-(1-D-ribitylamino)uracil + L-3,4-Dihydroxybutan-2-one 4-phosphate => 6,7-Dimethyl-8-(D-ribityl)lumazine. 5-Amino-6-(1-D-ribitylamino)uracil + L-3,4-Dihydroxybutan-2-one 4-phosphate <=> 6,7-Dimethyl-8-(D-ribityl)lumazine + 2 H2O + Orthophosphate (R04457, EC 2.5.1.78). Catalysed by 6,7-dimethyl-8-ribityllumazine synthase: ribH (VCM66_2191).
7. 6,7-Dimethyl-8-(D-ribityl)lumazine => Riboflavin. 2 6,7-Dimethyl-8-(D-ribityl)lumazine <=> Riboflavin + 5-Amino-6-(1-D-ribitylamino)uracil (R00066, EC 2.5.1.9). Catalysed by riboflavin synthase: ribC (VCM66_2193).
8. Riboflavin => FMN. ATP + Riboflavin <=> ADP + FMN (R00549, EC 2.7.1.26). Catalysed by riboflavin kinase / FMN adenylyltransferase: ribF (VCM66_0639).
9. FMN => FAD. ATP + FMN <=> Diphosphate + FAD (R00161, EC 2.7.7.2). Catalysed by riboflavin kinase / FMN adenylyltransferase: ribF.

Further reactions
- FMN => Riboflavin. FMN + H2O <=> Riboflavin + Orthophosphate (R00548, EC 3.1.3.102). Catalysed by FMN hydrolase / 5-amino-6-(5-phospho-D-ribitylamino)uracil phosphatase: VCM66_0129.
- Riboflavin => Reduced riboflavin. Reduced riboflavin + NADP+ <=> Riboflavin + NADPH + H+ (R05707, EC 1.5.1.41). Catalysed by NAD(P)H-flavin reductase: VCM66_0296.
- FMN => Reduced FMN. Reduced FMN + NAD+ <=> FMN + NADH + H+ (R05705, EC 1.5.1.41). Catalysed by NAD(P)H-flavin reductase: VCM66_0296.
- Dimethylallyl phosphate + Reduced FMN => Prenylated FMNH2. Dimethylallyl phosphate + Reduced FMN <=> Prenylated FMNH2 + Orthophosphate (R11225, EC 2.5.1.129). Catalysed by flavin prenyltransferase: ubiX (VCM66_2462).
- FMN => Reduced FMN. Reduced FMN + NADP+ <=> FMN + NADPH + H+ (R05706, EC 1.5.1.38). Catalysed by FMN reductase (NADPH): frp (VCM66_0673).
- Riboflavin => Reduced riboflavin. Reduced riboflavin + NAD+ <=> Riboflavin + NADH + H+ (R09750, EC 1.5.1.41). Catalysed by NAD(P)H-flavin reductase: VCM66_0296.
- Dimethylallyl diphosphate => Dimethylallyl phosphate. Dimethylallyl diphosphate + H2O <=> Dimethylallyl phosphate + Orthophosphate (R12896, EC 3.6.1.-). Catalysed by ADP-ribose diphosphatase: VCM66_A0723, VCM66_2358.

Modules complete in this genome
- Riboflavin biosynthesis, plants and bacteria, GTP => riboflavin/FMN/FAD (M00125)
